Cardiolipin Biosynthesis CL(a-13:0/i-14:0/a-15:0/17:0) (SMP0559537)

Organism: Bos taurus
Category: Metabolite Pathway / Metabolic
Propagated by homology from SMP0388724

Reactions among these elements:
1. Dihydroxyacetone phosphate + NADH => Glycerol 3-phosphate + NAD; catalyst: Glycerol-3-phosphate dehydrogenase [NAD(+)], cytoplasmic (GPD1)
2. Anteisotridecanoyl-CoA + Glycerol 3-phosphate => Coenzyme A + LysoPA(a-13:0/0:0); catalyst: Glycerol-3-phosphate acyltransferase
3. LysoPA(a-13:0/0:0) + Isotetradecanoyl-CoA => PA(a-13:0/i-14:0) + Coenzyme A; catalyst: 1-Acyl-sn-glycerol-3-phosphate acyltransferase epsilon
4. Cytidine triphosphate + PA(a-13:0/i-14:0) => Pyrophosphate + CDP-DG(a-13:0/i-14:0); catalyst: Phosphatidate cytidylyltransferase 2
5. CDP-DG(a-13:0/i-14:0) + Glycerol 3-phosphate => PGP(a-13:0/i-14:0) + Cytidine monophosphate; catalyst: CDP-diacylglycerol--glycerol-3-phosphate 3-phosphatidyltransferase, mitochondrial

Proteins:
Glycerol-3-phosphate dehydrogenase [NAD(+)], cytoplasmic (GPD1, Q5EA88); Phosphatidate cytidylyltransferase 2 (CDS2, A0JNC1); CDP-diacylglycerol--glycerol-3-phosphate 3-phosphatidyltransferase, mitochondrial (PGS1, Q2KJ28)

Metabolites:
Anteisotridecanoyl-CoA; CDP-DG(a-13:0/i-14:0); Cytidine monophosphate; Cytidine triphosphate; Dihydroxyacetone phosphate; Glycerol 3-phosphate; Isotetradecanoyl-CoA; LysoPA(a-13:0/0:0); NAD; NADH; PA(a-13:0/i-14:0); PG(16:0/16:0); PGP(a-13:0/i-14:0)

Description:
Cardiolipin (CL) is an important component of the inner mitochondrial membrane where it constitutes about 20% of the total lipid composition. It is essential for the optimal function of numerous enzymes that are involved in mitochondrial energy metabolism (Wikipedia). Cardiolipin biosynthesis occurs mainly in the mitochondria, but there also exists an alternative synthesis route for CDP-diacylglycerol that takes place in the endoplasmic reticulum. This second route may supplement this pathway. All membrane-localized enzymes are coloured dark green in the image. First, dihydroxyacetone phosphate (or glycerone phosphate) from glycolysis is used by the cytosolic enzyme glycerol-3-phosphate dehydrogenase [NAD(+)] to synthesize sn-glycerol 3-phosphate. Second, the mitochondrial outer membrane enzyme glycerol-3-phosphate acyltransferase esterifies an acyl-group to the sn-1 position of sn-glycerol 3-phosphate to form 1-acyl-sn-glycerol 3-phosphate (lysophosphatidic acid or LPA). Third, the enzyme 1-acyl-sn-glycerol-3-phosphate acyltransferase converts LPA into phosphatidic acid (PA or 1,2-diacyl-sn-glycerol 3-phosphate) by esterifying an acyl-group to the sn-2 position of the glycerol backbone. PA is then transferred to the inner mitochondrial membrane to continue cardiolipin synthesis. Fourth, magnesium-dependent phosphatidate cytidylyltransferase catalyzes the conversion of PA into CDP-diacylglycerol. Fifth, CDP-diacylglycerol--glycerol-3-phosphate 3-phosphatidyltransferase synthesizes phosphatidylglycerophosphate (PGP). Sixth, phosphatidylglycerophosphatase and protein-tyrosine phosphatase dephosphorylates PGP to form phosphatidylglycerol (PG). Last, cardiolipin synthase catalyzes the synthesis of cardiolipin by transferring a phosphatidyl group from a second CDP-diacylglycerol to PG. It requires a divalent metal cation cofactor.

References:
PMID 16305752, PMID 16276094, PMID 19393038